Drug metabolism in Eubacterium hallii DSM 3353
Subsystem of AGORA2 Eubacterium hallii DSM 3353, a genome-scale metabolic model of Eubacterium hallii DSM 3353, version 2.01. It holds 3 reactions and 1 gene.

- Chloramphenicol + proton + Nicotinamide adenine dinucleotide phosphate - reduced <=> Water + Nicotinamide adenine dinucleotide phosphate + Nitrosochloramphenicol in the cytosol. Chloramphenicol Microbiota nitroreduction, encoded by 411469.3.31.peg.
- Clonazepam + 3 proton + 3 Nicotinamide adenine dinucleotide phosphate - reduced <=> 7-Aminoclonazepam + 2 Water + 3 Nicotinamide adenine dinucleotide phosphate in the cytosol. Clonazepam Microbiota nitroreduction, encoded by 411469.3.31.peg.
- 3 proton + 3 Nicotinamide adenine dinucleotide phosphate - reduced + Nitrazepam, Benzalin, Neozepam <=> 7-Amino Nitrozepam + 2 Water + 3 Nicotinamide adenine dinucleotide phosphate in the cytosol. Nitrazepam Microbiota nitroreduction, encoded by 411469.3.31.peg.